SRR9222212.asm1 (Gibbons-Lab/2021_microbiome_course_data): Glutamate metabolism
Organism: an organism or community that the file does not name
8 reactions and 17 genes.
The model file names no subsystems; reactions are grouped by the subsystem or pathway that their identifiers have in BiGG, VMH, KEGG or MetaCyc, so a group may be only a fragment of its pathway.

1. Glutaminase, EC 1.4.1.13, 1.4.7.1, 3.5.1.2, 3.5.1.38, 4.3.3.6, 6.3.4.2, 6.3.5.2, 6.3.5.4, 6.3.5.5
   L-Glutamine + H2O -> L-Glutamate + Ammonium  (periplasm)
   Genes: k141_55_196

2. UDP N acetylglucosamine diphosphorylase, EC 2.7.7.23
   N-Acetyl-D-glucosamine 1-phosphate + H+ + UTP <-> Diphosphate + UDP-N-acetyl-D-galactosamine  (cytosol)
   Genes: k141_254_11

3. Glutamine synthetase, EC 6.3.1.2
   ATP + L-Glutamate + Ammonium -> ADP + L-Glutamine + H+ + Phosphate  (cytosol)
   Genes: k141_102_57

4. Glutaminase, EC 1.4.1.13, 1.4.7.1, 3.5.1.2, 3.5.1.38, 4.3.3.6, 6.3.4.2, 6.3.5.2, 6.3.5.4, 6.3.5.5
   L-Glutamine + H2O -> L-Glutamate + Ammonium  (cytosol)
   Genes: k141_102_69 or k141_102_70 or k141_194_38 or k141_226_23 or k141_50_14

5. Glutamate dehydrogenase  NAD, EC 1.4.1.2, 1.4.1.3, 1.4.1.4
   L-Glutamate + H2O + NAD+ <-> 2-Oxoglutarate + H+ + NADH + Ammonium  (cytosol)
   Genes: k141_11_2

6. Glutamate dehydrogenase (NADP), EC 1.4.1.13, 1.4.1.3, 1.4.1.4
   L-Glutamate + H2O + NADP+ <-> 2-Oxoglutarate + H+ + NADPH + Ammonium  (cytosol)
   Genes: k141_11_2 or (k141_102_62 and k141_194_38)

7. Glutamate synthase  NADH2, EC 1.4.1.14
   2-Oxoglutarate + L-Glutamine + H+ + NADH -> 2 L-Glutamate + NAD+  (cytosol)
   Genes: k141_102_62 or k141_194_38 or k141_50_60 or (k141_102_62 and k141_253_3) or (k141_102_58 and k141_102_59 and k141_102_60 and k141_102_62 and k141_102_63)

8. Glutamate synthase (NADPH), EC 1.4.1.13
   2-Oxoglutarate + L-Glutamine + H+ + NADPH -> 2 L-Glutamate + NADP+  (cytosol)
   Genes: k141_102_62 or k141_194_38 or k141_50_60 or (k141_102_62 and k141_160_5) or (k141_102_62 and k141_194_38) or (k141_102_62 and k141_253_3)

Genes: k141_102_57, k141_11_2, k141_102_62, k141_194_38, k141_102_69, k141_102_70, k141_226_23, k141_50_14, k141_55_196, k141_50_60, k141_253_3, k141_102_58, k141_102_59, k141_102_60, k141_102_63, k141_160_5, k141_254_11